One subsystem of 1353.8 (emmamglass/PATHGENN), a genome-scale metabolic model of Enterococcus gallinarum: 3 reactions and 25 genes.
The model file names no subsystems; reactions are grouped by the subsystem or pathway that their identifiers have in BiGG, VMH, KEGG or MetaCyc, so a group may be only a fragment of its pathway.
The model names genes by KEGG entries, such as vpn:A21D_03954. These are probably homologs, not this organism's own genes.

1. rxn07486, EC 2.7.1.69
   L-Ascorbate + Protein N-pros-phosphohistidine <=> L-Ascorbate 6-phosphate + Protein histidine  (cytosol)
   Genes: vpn:A21D_03954 or ega:AL523_16945 or ega:AL523_08640 or anm:GFC28_739 or ega:AL523_07795 or ega:AL523_08635 or ega:AL523_07805 or spat:A0O21_08190 or ega:AL523_17125 or ega:AL523_07800 or ess:ATZ33_00420 or sga:GALLO_2114 or crn:CAR_50p170 or ega:AL523_05860 or bcir:C2I06_15950 or ega:AL523_05865 or ega:AL523_08645 or ega:AL523_17120 or spsy:AZE41_09665 or ega:AL523_16940 or ecas:ECBG_01692

2. L-ascorbate 6-phosphate lactonase, EC 3.1.1.-
   H2O + L-Ascorbate 6-phosphate <=> 3-keto-L-gulonate-6-phosphate  (cytosol)
   Genes: hma:rrnAC3033 or plut:EI981_01725 or ega:AL523_05850

3. D-galactarate hydro-lyase, EC 4.2.1.42
   D-Mucic acid => 5-Dehydro-4-deoxy-D-glucarate + H2O  (cytosol)
   Genes: gob:Gobs_2394

Genes: vpn:A21D_03954, ega:AL523_16945, ega:AL523_08640, anm:GFC28_739, ega:AL523_07795, ega:AL523_08635, ega:AL523_07805, spat:A0O21_08190, ega:AL523_17125, ega:AL523_07800, ess:ATZ33_00420, sga:GALLO_2114, crn:CAR_50p170, ega:AL523_05860, bcir:C2I06_15950, ega:AL523_05865, ega:AL523_08645, ega:AL523_17120, spsy:AZE41_09665, ega:AL523_16940, ecas:ECBG_01692, gob:Gobs_2394, hma:rrnAC3033, plut:EI981_01725, ega:AL523_05850

Subsystem: Ascorbate and aldarate metabolism